One subsystem of blankName (saracardoso/Metabolic_Models), a genome-scale metabolic model of Homo sapiens: 8 reactions and 7 genes.

- L-carnitine [cytosol] + malonyl-carnitin [peroxisome] → L-carnitine [peroxisome] + malonyl-carnitin [cytosol]. MAR03027, no gene assigned. PMID 14598172, 18406340, 6361812, 8132483, 1735445, 1988962, 2351134, 2355017, 7892212. MetaNetX MNXR105420. Closed in the default model.
- L-carnitine [cytosol] + O-propanoylcarnitine [peroxisome] ⇌ L-carnitine [peroxisome] + O-propanoylcarnitine [cytosol]. MAR03035, encoded by SLC25A20 or SLC25A29. MetaNetX MNXR96897.
- CoA + O-propanoylcarnitine ⇌ L-carnitine + propanoyl-CoA in the peroxisome. MAR03037 (EC 2.3.1.137), encoded by CRAT. PMID 2351134, 12562770. MetaNetX MNXR124918.
- CoA + malonyl-carnitin → L-carnitine + malonyl-CoA in the peroxisome. MAR03028 (EC 2.3.1.21), encoded by CPT1A or CPT1C or CPT1B. PMID 1735445, 1988962, 2355017, 6361812, 7892212. KEGG R01923; MetaNetX MNXR105343, MNXR107232. Closed in the default model.
- L-carnitine [cytosol] + O-acetylcarnitine [peroxisome] → L-carnitine [peroxisome] + O-acetylcarnitine [cytosol]. MAR03029, encoded by CRAT. PMID 14598172, 1735445, 18406340, 1988962, 2351134, 2355017, 6361812, 7892212, 8132483. MetaNetX MNXR96898. Closed in the default model.
- CoA + O-acetylcarnitine → acetyl-CoA + L-carnitine in the peroxisome. MAR03030 (EC 2.3.1.7), encoded by CRAT. PMID 2351134, 12562770, 14598172, 2351134, 6361812, 8132483. KEGG R02396; MetaNetX MNXR96926. Closed in the default model.
- L-carnitine [cytosol] + L-octanoylcarnitine [peroxisome] → L-carnitine [peroxisome] + L-octanoylcarnitine [cytosol]. MAR03033, encoded by SLC25A20 or SLC25A29. PMID 14598172, 18406340, 6361812, 8132483, 1735445, 1988962, 2351134, 2355017, 7892212. MetaNetX MNXR105416. Closed in the default model.
- CoA + L-octanoylcarnitine → L-carnitine + octanoyl-CoA in the peroxisome. MAR03034 (EC 2.3.1.137), encoded by CROT. PMID 1735445, 1988962, 2355017, 6361812, 7892212. KEGG R03779; MetaNetX MNXR108416, MNXR96425. Closed in the default model.

Genes: CPT1A, CPT1C, CPT1B, CRAT, SLC25A20, SLC25A29, CROT

Subsystem: Carnitine shuttle (peroxisomal)